Pathway: Lysosome - Streptococcus sp. A12
KEGG pathway stra04142
Organism: Streptococcus sp. A12 (Prokaryotes > Bacteria > Bacilli > Streptococcus)
Genes are placed on KEGG's reference pathway by orthology. The organism may not use every step.
Class: Cellular Processes > Transport and catabolism

[Genes]
  ATM98_06365: alpha-L-fucosidase [K01206; EC 3.2.1.51]
  ATM98_07875: N-acetyl-beta-D-glucosaminidase [K12373; EC 3.2.1.52]
  ATM98_08375: beta-N-acetylhexosaminidase [K12373; EC 3.2.1.52]
